Transport [er, g] in an organism or community that the file does not name
Subsystem of The Consensus Genome-Scale Metabolic Model of Yeast (KingriderHossein/auxoyeast-repro), a genome-scale metabolic model of an organism or community that the file does not name. It holds 41 reactions and 1 gene.

1. ceramide-2' (sphinganine:n-C24:0OH) transport (r_1121)
   ceramide-2' (C24) [endoplasmic reticulum] ⇌ ceramide-2' (C24) [Golgi]

2. ceramide-2' (sphinganine:n-C26:0OH) transport (r_1122)
   ceramide-2' (C26) [endoplasmic reticulum] ⇌ ceramide-2' (C26) [Golgi]

3. ceramide-3 (Phytosphingosine:n-C24:0OH) transport (r_1123)
   ceramide-3 (C24) [endoplasmic reticulum] ⇌ ceramide-3 (C24) [Golgi]

4. ceramide-3 (Phytosphingosine:n-C26:0OH) transport (r_1124)
   ceramide-3 (C26) [endoplasmic reticulum] ⇌ ceramide-3 (C26) [Golgi]

5. ceramide transport (r_1676)
   ceramide-1 (C24) [Golgi] ⇌ ceramide-1 (C24) [endoplasmic reticulum]

6. ceramide transport (r_1677)
   ceramide-2 (C24) [Golgi] ⇌ ceramide-2 (C24) [endoplasmic reticulum]

7. ceramide transport (r_1678)
   ceramide-4 (C24) [Golgi] ⇌ ceramide-4 (C24) [endoplasmic reticulum]

8. ceramide transport (r_1679)
   ceramide-1 (C26) [Golgi] ⇌ ceramide-1 (C26) [endoplasmic reticulum]

9. ceramide transport (r_1680)
   ceramide-2 (C26) [Golgi] ⇌ ceramide-2 (C26) [endoplasmic reticulum]

10. ceramide transport (r_1681)
   ceramide-4 (C26) [Golgi] ⇌ ceramide-4 (C26) [endoplasmic reticulum]

11. IPC transport (r_1851)
   inositol-P-ceramide A (C24) [Golgi] ⇌ inositol-P-ceramide A (C24) [endoplasmic reticulum]

12. IPC transport (r_1852)
   inositol-P-ceramide B (C24) [Golgi] ⇌ inositol-P-ceramide B (C24) [endoplasmic reticulum]

13. IPC transport (r_1853)
   inositol-P-ceramide B' (C24) [Golgi] ⇌ inositol-P-ceramide B' (C24) [endoplasmic reticulum]

14. IPC transport (r_1854)
   inositol-P-ceramide C (C24) [Golgi] ⇌ inositol-P-ceramide C (C24) [endoplasmic reticulum]

15. IPC transport (r_1855)
   inositol-P-ceramide D (C24) [Golgi] ⇌ inositol-P-ceramide D (C24) [endoplasmic reticulum]

16. IPC transport (r_1856)
   inositol-P-ceramide A (C26) [Golgi] ⇌ inositol-P-ceramide A (C26) [endoplasmic reticulum]

17. IPC transport (r_1857)
   inositol-P-ceramide B (C26) [Golgi] ⇌ inositol-P-ceramide B (C26) [endoplasmic reticulum]

18. IPC transport (r_1858)
   inositol-P-ceramide B' (C26) [Golgi] ⇌ inositol-P-ceramide B' (C26) [endoplasmic reticulum]

19. IPC transport (r_1859)
   inositol-P-ceramide C (C26) [Golgi] ⇌ inositol-P-ceramide C (C26) [endoplasmic reticulum]

20. IPC transport (r_1860)
   inositol-P-ceramide D (C26) [Golgi] ⇌ inositol-P-ceramide D (C26) [endoplasmic reticulum]

21. M(IP)2C transport (r_1920)
   inositol phosphomannosylinositol phosphoceramide A (C24) [Golgi] ⇌ inositol phosphomannosylinositol phosphoceramide A (C24) [endoplasmic reticulum]

22. M(IP)2C transport (r_1921)
   inositol phosphomannosylinositol phosphoceramide B (C24) [Golgi] ⇌ inositol phosphomannosylinositol phosphoceramide B (C24) [endoplasmic reticulum]

23. M(IP)2C transport (r_1922)
   inositol phosphomannosylinositol phosphoceramide B' (C24) [Golgi] ⇌ inositol phosphomannosylinositol phosphoceramide B' (C24) [endoplasmic reticulum]

24. M(IP)2C transport (r_1923)
   inositol phosphomannosylinositol phosphoceramide C (C24) [Golgi] ⇌ inositol phosphomannosylinositol phosphoceramide C (C24) [endoplasmic reticulum]

25. M(IP)2C transport (r_1924)
   inositol phosphomannosylinositol phosphoceramide D (C24) [Golgi] ⇌ inositol phosphomannosylinositol phosphoceramide D (C24) [endoplasmic reticulum]

26. M(IP)2C transport (r_1925)
   inositol phosphomannosylinositol phosphoceramide A (C26) [Golgi] ⇌ inositol phosphomannosylinositol phosphoceramide A (C26) [endoplasmic reticulum]

27. M(IP)2C transport (r_1926)
   inositol phosphomannosylinositol phosphoceramide B (C26) [Golgi] ⇌ inositol phosphomannosylinositol phosphoceramide B (C26) [endoplasmic reticulum]

28. M(IP)2C transport (r_1927)
   inositol phosphomannosylinositol phosphoceramide B' (C26) [Golgi] ⇌ inositol phosphomannosylinositol phosphoceramide B' (C26) [endoplasmic reticulum]

29. M(IP)2C transport (r_1928)
   inositol phosphomannosylinositol phosphoceramide C (C26) [Golgi] ⇌ inositol phosphomannosylinositol phosphoceramide C (C26) [endoplasmic reticulum]

30. M(IP)2C transport (r_1929)
   inositol phosphomannosylinositol phosphoceramide D (C26) [Golgi] ⇌ inositol phosphomannosylinositol phosphoceramide D (C26) [endoplasmic reticulum]

31. MIPC transport (r_1937)
   mannosylinositol phosphorylceramide A (C24) [Golgi] ⇌ mannosylinositol phosphorylceramide A (C24) [endoplasmic reticulum]

32. MIPC transport (r_1938)
   mannosylinositol phosphorylceramide B (C24) [Golgi] ⇌ mannosylinositol phosphorylceramide B (C24) [endoplasmic reticulum]

33. MIPC transport (r_1939)
   mannosylinositol phosphorylceramide B' (C24) [Golgi] ⇌ mannosylinositol phosphorylceramide B' (C24) [endoplasmic reticulum]

34. MIPC transport (r_1940)
   mannosylinositol phosphorylceramide C (C24) [Golgi] ⇌ mannosylinositol phosphorylceramide C (C24) [endoplasmic reticulum]

35. MIPC transport (r_1941)
   mannosylinositol phosphorylceramide D (C24) [Golgi] ⇌ mannosylinositol phosphorylceramide D (C24) [endoplasmic reticulum]

36. MIPC transport (r_1942)
   mannosylinositol phosphorylceramide A (C26) [Golgi] ⇌ mannosylinositol phosphorylceramide A (C26) [endoplasmic reticulum]

37. MIPC transport (r_1943)
   mannosylinositol phosphorylceramide B (C26) [Golgi] ⇌ mannosylinositol phosphorylceramide B (C26) [endoplasmic reticulum]

38. MIPC transport (r_1944)
   mannosylinositol phosphorylceramide B' (C26) [Golgi] ⇌ mannosylinositol phosphorylceramide B' (C26) [endoplasmic reticulum]

39. MIPC transport (r_1945)
   mannosylinositol phosphorylceramide C (C26) [Golgi] ⇌ mannosylinositol phosphorylceramide C (C26) [endoplasmic reticulum]

40. MIPC transport (r_1946)
   mannosylinositol phosphorylceramide D (C26) [Golgi] ⇌ mannosylinositol phosphorylceramide D (C26) [endoplasmic reticulum]

41. UDP-N-acetylglucosamine transporter YEA4 (r_4339)
   UDP-N-acetyl-alpha-D-glucosamine [endoplasmic reticulum] ⇌ UDP-N-acetyl-alpha-D-glucosamine [Golgi]
   Genes: YEA4
   Note: NOTES: added after new annotation (PR #142)